One subsystem of Gut microbiome atlas model msp_1578c, a genome-scale metabolic model of Bacteroides oleiciplenus (metagenomic species pangenome msp_1578c): 21 reactions.
The model file names no subsystems; reactions are grouped by the subsystem or pathway that their identifiers have in BiGG, VMH, KEGG or MetaCyc, so a group may be only a fragment of its pathway.

- ATP + Oxaloacetate + H+ => ADP + CO2 + Phosphoenolpyruvate in the cytosol. ATP:oxaloacetate carboxy-lyase (transphosphorylating) (EC 4.1.1.49), no gene assigned.
- ADP + Phosphoenolpyruvate => ATP + Pyruvate in the cytosol. ATP:pyruvate O2-phosphotransferase (EC 2.7.1.40), no gene assigned.
- Pyruvate + TPP + H+ => CO2 + 2-Hydroxyethyl-ThPP in the cytosol. pyruvate:thiamin diphosphate acetaldehydetransferase (EC 1.2.4.1, 2.2.1.6, 4.1.1.1), no gene assigned.
- Lipoamide + 2-Hydroxyethyl-ThPP => TPP + S-Acetyldihydrolipoamide in the cytosol. 2-(alpha-Hydroxyethyl)thiamine diphosphate:lipoamide (EC 1.2.4.1), no gene assigned.
- NADH + Pyruvate + H+ => NAD + L-Lactate in the cytosol. (S)-Lactate:NAD+ oxidoreductase (EC 1.1.1.27), no gene assigned.
- CoA + Pyruvate + 2 Oxidizedferredoxin => CO2 + Acetyl-CoA + 2 H+ + 2 Reducedferredoxin in the cytosol. pyruvate:ferredoxin 2-oxidoreductase (CoA-acetylating) (EC 1.2.7.1), no gene assigned.
- 2-Phospho-D-glycerate <=> H2O + Phosphoenolpyruvate in the cytosol. 2-Phospho-D-glycerate hydro-lyase (EC 4.2.1.11), no gene assigned.
- Oxaloacetate + GTP + H+ => CO2 + GDP + Phosphoenolpyruvate in the cytosol. GTP:oxaloacetate carboxy-lyase (transphosphorylating) (EC 4.1.1.32), no gene assigned.
- H2O + NAD + Acetaldehyde => NADH + Acetate + 2 H+ in the cytosol. Acetaldehyde:NAD+ oxidoreductase (EC 1.2.1.3, 1.2.1.5), no gene assigned.
- ATP + CoA + Acetate + H+ => PPi + AMP + Acetyl-CoA in the cytosol. Acetate:CoA ligase (AMP-forming) (EC 6.2.1.1), no gene assigned.
- H2O + NADP + Acetaldehyde => NADPH + Acetate + 2 H+ in the cytosol. Acetaldehyde:NADP+ oxidoreductase (EC 1.2.1.3, 1.2.1.5, 1.2.1.4), no gene assigned.
- Oxaloacetate + H+ + ITP => CO2 + Phosphoenolpyruvate + IDP in the cytosol. ITP:oxaloacetate carboxy-lyase (transphosphorylating) (EC 4.1.1.32), no gene assigned.
- Glyceraldehyde3-phosphate <=> Glycerone-phosphate in the cytosol. D-Glyceraldehyde-3-phosphate ketol-isomerase (EC 5.3.1.1), no gene assigned.
- ADP + 1,3-Bisphospho-D-glycerate => ATP + H+ + 3-Phosphoglycerate in the cytosol. ATP:3-phospho-D-glycerate 1-phosphotransferase (EC 2.7.2.3), no gene assigned.
- 2-Phospho-D-glycerate <=> 3-Phosphoglycerate in the cytosol. 2-Phospho-D-glycerate 2,3-phosphomutase (EC 5.4.2.1, 5.4.2.4), no gene assigned.
- D-Glucose <=> beta-D-Glucose in the cytosol. alpha-D-Glucose 1-epimerase (EC 5.1.3.3), no gene assigned.
- ATP + beta-D-Glucose => ADP + beta-D-Glucose 6-phosphate in the cytosol. ATP:D-glucose 6-phosphotransferase (EC 2.7.1.1, 2.7.1.2), no gene assigned.
- D-glucose-6-phosphate <=> beta-D-Glucose 6-phosphate in the cytosol. alpha-D-Glucose 6-phosphate ketol-isomerase (EC 5.1.3.15, 5.3.1.9), no gene assigned.
- beta-D-Glucose 6-phosphate <=> D-fructose-6-phosphate in the cytosol. beta-D-Glucose 6-phosphate ketol-isomerase (EC 5.3.1.9), no gene assigned.
- H2O + Arbutin-6P => Quinol + beta-D-Glucose 6-phosphate in the cytosol. Arbutin 6-phosphate glucohydrolase (EC 3.2.1.86), no gene assigned.
- H2O + Salicin-6P => beta-D-Glucose 6-phosphate + Saligenin in the cytosol. Salicin 6-phosphate glucohydrolase (EC 3.2.1.86), no gene assigned.

Subsystem: Glycolysis / Gluconeogenesis